One subsystem of Path2Models BMID000000141938, a genome-scale metabolic model of Parvibaculum lavamentivorans (strain DS-1 / DSM 13023 / NCIMB 13966): 43 reactions and 69 genes.
The model assigns no subsystems; reactions are grouped by the KEGG pathway of their KEGG reaction, so a group may be only a fragment of its pathway. Arrows are two-way because the pipeline did not curate directions.

1. Acetyl-CoA:acetyl-CoA C-acetyltransferase, EC 2.3.1.16, 2.3.1.9
   CoA + acetoacetyl-CoA(4-) ⇌ 2 acetyl-CoA(4-)  (intracellular)
   Genes: Plav_0090 or Plav_0359 or Plav_0464 or Plav_0494 or Plav_1545 or Plav_1573 or Plav_1757 or Plav_2783 or Plav_3070 or Plav_3240

2. acetyl-CoA:enzyme N6-(dihydrolipoyl)lysine S-acetyltransferase, EC 2.3.1.12
   dihydrolipoylprotein + acetyl-CoA(4-) ⇌ CoA + [Dihydrolipoyllysine-residue acetyltransferase] S-acetyldihydrolipoyllysine  (intracellular)
   Genes: Plav_3139 or Plav_1456 or Plav_3138 or Plav_3140 or Plav_3141

3. R03270, EC 1.2.4.1
   H(+) + [Dihydrolipoyllysine-residue acetyltransferase] S-acetyldihydrolipoyllysine + Thiamine diphosphate ⇌ 2-Hydroxyethyl-ThPP + Enzyme N6-(lipoyl)lysine  (intracellular)
   Genes: Plav_3140 or Plav_3141 or Plav_1456 or Plav_3138 or Plav_3139

4. pyruvate:thiamin diphosphate acetaldehydetransferase (decarboxylating), EC 1.2.4.1, 2.2.1.6, 4.1.1.1
   H(+) + H(+) + pyruvate + Thiamine diphosphate ⇌ CO(2) + 2-Hydroxyethyl-ThPP  (intracellular)
   Genes: Plav_3140 or Plav_3141 or Plav_0755 or Plav_2375 or Plav_2464 or Plav_2465 or Plav_1456 or Plav_3138 or Plav_3139 or MetaCyc_GHQA_3184_MONOMER or MetaCyc_GHQA_3185_MONOMER

5. ATP:oxaloacetate carboxy-lyase (transphosphorylating;phosphoenolpyruvate-forming), EC 4.1.1.49
   CO(2) + ADP + phosphoenolpyruvate ⇌ ATP + oxaloacetate  (intracellular)
   Genes: Plav_0109 or MetaCyc_GHQA_110_MONOMER

6. (S)-malate:NAD+ oxidoreductase, EC 1.1.1.299, 1.1.1.37, 1.1.1.38
   H(+) + NADH(2-) + oxaloacetate ⇌ NAD(+) + (S)-malate  (intracellular)
   Genes: Plav_1450 or MetaCyc_GHQA_1467_MONOMER or MetaCyc_GHQA_1182_MONOMER

7. (S)-malate hydro-lyase (fumarate-forming), EC 4.2.1.2
   H2O + fumarate(2-) ⇌ (S)-malate  (intracellular)
   Genes: Plav_2445 or MetaCyc_GHQA_2473_MONOMER

8. (S)-Malate:NADP+ oxidoreductase(oxaloacetate-decarboxylating), EC 1.1.1.38, 1.1.1.39, 1.1.1.40, 4.1.1.3
   CO(2) + pyruvate + NADPH ⇌ NADP(+) + (S)-malate  (intracellular)
   Genes: Plav_3598 or MetaCyc_GHQA_3644_MONOMER

9. acetyl-CoA:glyoxylate C-acetyltransferase (thioester-hydrolysing, carboxymethyl-forming), EC 2.3.3.9, 4.1.3.2
   H2O + acetyl-CoA(4-) + glyoxylate ⇌ H(+) + CoA + (S)-malate  (intracellular)
   Genes: Plav_0593 or MetaCyc_GHQA_603_MONOMER

10. (S)-malate:NAD+ oxidoreductase (decarboxylating), EC 1.1.1.38, 1.1.1.39, 1.1.1.40, 4.1.1.3
   NAD(+) + (S)-malate ⇌ NADH(2-) + CO(2) + pyruvate  (intracellular)
   Genes: Plav_3598 or MetaCyc_GHQA_3644_MONOMER

11. pyruvate:ferredoxin 2-oxidoreductase (CoA-acetylating), EC 1.2.7.-, 1.2.7.1
   H(+) + CO(2) + reduced ferredoxin + acetyl-CoA(4-) ⇌ CoA + oxidized ferredoxin + pyruvate  (intracellular)
   Genes: Plav_1456 or Plav_3138 or Plav_3139 or Plav_3140 or Plav_3141

12. ATP:pyruvate 2-O-phosphotransferase, EC 2.7.1.40
   pyruvate + ATP ⇌ H(+) + ADP + phosphoenolpyruvate  (intracellular)
   Genes: Plav_2030 or Plav_3333 or MetaCyc_GHQA_2056_MONOMER

13. ATP:pyruvate,phosphate phosphotransferase, EC 2.7.9.1
   pyruvate + ATP + phosphate ⇌ H(+) + diphosphate(3-) + AMP + phosphoenolpyruvate  (intracellular)
   Genes: Plav_0729 or MetaCyc_GHQA_739_MONOMER

14. NTP:pyruvate O2-phosphotransferase, EC 2.7.1.40
   pyruvate + ribonucleoside triphosphate ⇌ ribonucleoside diphosphate + phosphoenolpyruvate  (intracellular)
   Genes: Plav_2030

15. phosphate:oxaloacetate carboxy-lyase (adding phosphate;phosphoenolpyruvate-forming), EC 4.1.1.31
   H(+) + oxaloacetate + phosphate ⇌ CO(2) + H2O + phosphoenolpyruvate  (intracellular)
   Genes: Plav_0109

16. GTP:oxaloacetate carboxy-lyase (adding GTP;phosphoenolpyruvate-forming), EC 4.1.1.32
   H(+) + oxaloacetate + GTP ⇌ CO(2) + GDP(2-) + phosphoenolpyruvate  (intracellular)
   Genes: Plav_0109

17. ITP:oxaloacetate carboxy-lyase (adding ITP; phosphoenolpyruvate-forming), EC 4.1.1.32, 4.1.1.49
   H(+) + CO(2) + phosphoenolpyruvate + IDP ⇌ ITP(3-) + oxaloacetate  (intracellular)
   Genes: Plav_0109

18. (S)-Lactate:oxaloacetate oxidoreductase, EC 1.1.99.7
   pyruvate + (S)-malate ⇌ (S)-lactate + oxaloacetate  (intracellular)
   Genes: Plav_0762

19. (S)-Lactate:ferricytochrome-c 2-oxidoreductase, EC 1.1.2.3
   2 H(+) + pyruvate + 2 ferrocytochrome c ⇌ (S)-lactate + 2 ferricytochrome c  (intracellular)
   Genes: Plav_0762

20. (R)-Lactate:ferricytochrome-c 2-oxidoreductase, EC 1.1.2.4
   2 H(+) + pyruvate + 2 ferrocytochrome c ⇌ 2 ferricytochrome c + (R)-lactate  (intracellular)
   Genes: Plav_2439

21. (R)-S-Lactoylglutathione hydrolase, EC 3.1.2.6
   H(+) + (R)-lactate + glutathione ⇌ (R)-S-lactoylglutathionate(1-) + H2O  (intracellular)
   Genes: Plav_1578 or MetaCyc_GHQA_1596_MONOMER

22. (R)-S-Lactoylglutathione methylglyoxal-lyase (isomerizing), EC 4.4.1.5
   methylglyoxal + glutathione ⇌ (R)-S-lactoylglutathionate(1-)  (intracellular)
   Genes: Plav_2951

23. (R)-Lactate:NAD+ oxidoreductase, EC 1.1.1.28
   H(+) + NADH(2-) + pyruvate ⇌ (R)-lactate + NAD(+)  (intracellular)

24. (R)-Lactaldehyde:NAD+ 2-oxidoreductase, EC 1.2.1.21, 1.2.1.23
   H2O + NAD(+) + (R)-lactaldehyde ⇌ 2 H(+) + NADH(2-) + (R)-lactate  (intracellular)

25. Acetaldehyde:NAD+ oxidoreductase, EC 1.17.1.4, 1.2.1.18, 1.2.1.19, 1.2.1.21, 1.2.1.22, 1.2.1.24, 1.2.1.28, 1.2.1.3, 1.2.1.31, 1.2.1.32, 1.2.1.36, 1.2.1.39, 1.2.1.41, 1.2.1.46, 1.2.1.47, 1.2.1.48, 1.2.1.5, 1.2.1.69, 1.2.1.8, 1.5.1.12
   H2O + acetaldehyde + NAD(+) ⇌ 2 H(+) + NADH(2-) + acetate  (intracellular)
   Genes: Plav_1859 or MetaCyc_GHQA_92_MONOMER or MetaCyc_GHQA_168_MONOMER or MetaCyc_GHQA_1036_MONOMER or MetaCyc_GHQA_1048_MONOMER or MetaCyc_GHQA_1812_MONOMER or MetaCyc_GHQA_1885_MONOMER or MetaCyc_GHQA_2403_MONOMER or MetaCyc_GHQA_2828_MONOMER or MetaCyc_GHQA_3299_MONOMER

26. ATP:acetate phosphotransferase, EC 2.7.2.1, 2.7.2.15
   acetyl phosphate(2-) + ADP ⇌ acetate + ATP  (intracellular)
   Genes: Plav_3453 or MetaCyc_GHQA_3499_MONOMER

27. ATP:acetate adenylyltransferase, EC 6.2.1.1
   H(+) + acetate + ATP ⇌ diphosphate(3-) + acetyl AMP  (intracellular)
   Genes: Plav_1331

28. acetyl adenylate:CoA acetyltransferase, EC 6.2.1.1
   H(+) + AMP + acetyl-CoA(4-) ⇌ CoA + acetyl AMP  (intracellular)
   Genes: Plav_1331

29. diphosphate:acetate phosphotransferase, EC 2.7.2.12
   acetyl phosphate(2-) + phosphate ⇌ diphosphate(3-) + acetate  (intracellular)
   Genes: Plav_3453

30. Acetaldehyde:NADP+ oxidoreductase, EC 1.2.1.3, 1.2.1.4, 1.2.1.5
   H2O + NADP(+) + acetaldehyde ⇌ 2 H(+) + acetate + NADPH  (intracellular)
   Genes: Plav_1859

31. Acetate:CoA ligase (ADP-forming), EC 6.2.1.13
   CoA + acetate + ATP ⇌ acetyl-CoA(4-) + ADP + phosphate  (intracellular)
   Genes: Plav_1331

32. acetyl-CoA:3-methyl-2-oxobutanoate C-acetyltransferase (thioester-hydrolysing, carboxymethyl-forming), EC 2.3.3.13, 4.1.3.12
   H2O + acetyl-CoA(4-) + 3-methyl-2-oxobutanoate ⇌ H(+) + CoA + (2S)-2-isopropylmalate(2-)  (intracellular)
   Genes: Plav_0013 or Plav_1105 or MetaCyc_GHQA_13_MONOMER

33. Acetyl-CoA:carbon-dioxide ligase (ADP-forming), EC 6.4.1.2
   H(+) + malonyl-CoA(5-) + ADP + phosphate ⇌ acetyl-CoA(4-) + ATP + bicarbonate  (intracellular)
   Genes: Plav_0141 or Plav_1724 or Plav_3291 or Plav_3292

34. Pyruvate:carbon-dioxide ligase (ADP-forming), EC 6.4.1.1
   pyruvate + ATP + bicarbonate ⇌ H(+) + oxaloacetate + ADP + phosphate  (intracellular)

35. (S)-malate:NADP+ oxidoreductase, EC 1.1.1.299, 1.1.1.82
   H(+) + oxaloacetate + NADPH ⇌ NADP(+) + (S)-malate  (intracellular)
   Genes: Plav_1450

36. Acetyl-CoA:formate C-acetyltransferase, EC 1.97.1.4, 2.3.1.54
   CoA + pyruvate ⇌ acetyl-CoA(4-) + formate  (intracellular)
   Genes: Plav_1456 or Plav_3138 or Plav_3139 or Plav_3140 or Plav_3141

37. acetaldehyde:NAD+ oxidoreductase (CoA-acetylating), EC 1.2.1.10
   H(+) + NADH(2-) + acetyl-CoA(4-) ⇌ CoA + acetaldehyde + NAD(+)  (intracellular)
   Genes: MetaCyc_GHQA_92_MONOMER or MetaCyc_GHQA_168_MONOMER or MetaCyc_GHQA_1036_MONOMER or MetaCyc_GHQA_1048_MONOMER or MetaCyc_GHQA_1812_MONOMER or MetaCyc_GHQA_1885_MONOMER or MetaCyc_GHQA_2403_MONOMER or MetaCyc_GHQA_2828_MONOMER or MetaCyc_GHQA_3299_MONOMER

38. enzyme N6-(dihydrolipoyl)lysine:NAD+ oxidoreductase, EC 1.8.1.4
   H(+) + NADH(2-) + Enzyme N6-(lipoyl)lysine ⇌ dihydrolipoylprotein + NAD(+)  (intracellular)
   Genes: Plav_1456 or Plav_3138 or Plav_1454 or Plav_1455 or Plav_3139 or Plav_3140 or Plav_3141

39. (S)-Lactate:NAD+ oxidoreductase, EC 1.1.1.27
   H(+) + NADH(2-) + pyruvate ⇌ (S)-lactate + NAD(+)  (intracellular)
   Genes: Plav_0762

40. (S)-lactaldehyde:NAD+ oxidoreductase, EC 1.2.1.-, 1.2.1.21, 1.2.1.22
   H2O + (S)-lactaldehyde + NAD(+) ⇌ 2 H(+) + NADH(2-) + (S)-lactate  (intracellular)

41. acetyl-CoA:phosphate acetyltransferase, EC 2.3.1.8
   CoA + acetyl phosphate(2-) ⇌ acetyl-CoA(4-) + phosphate  (intracellular)
   Genes: MetaCyc_GHQA_3497_MONOMER

42. ATP:pyruvate,water phosphotransferase, EC 2.7.9.2
   H2O + pyruvate + ATP ⇌ 2 H(+) + AMP + phosphoenolpyruvate + phosphate  (intracellular)
   Genes: Plav_2030

43. Succinate:ubiquinone oxidoreductase, EC 1.3.5.1
   succinate(2-) + Ubiquinone ⇌ Ubiquinol + fumarate(2-)  (intracellular)
   Genes: Plav_1433 or Plav_1434 or Plav_1435 or Plav_1436

Subsystem: Pyruvate metabolism